A KEGG organism pathway
Organism: Brucella melitensis M28 (Prokaryotes > Bacteria > Alphaproteobacteria > Brucella)
Genes are placed on KEGG's reference pathway by orthology. The organism may not use every step.
Only part of this genome's gene assignments is listed here.

## Reactions
  Chloroacetaldehyde => Chloroacetic acid. Chloroacetaldehyde + NAD+ + H2O <=> Chloroacetic acid + NADH + H+ (R05286, EC 1.2.1.3). Catalysed by aldehyde dehydrogenase (NAD+): BM28_B0642, BM28_B0992, BM28_B1034.
  trans-3-Chloro-2-propene-1-ol => trans-3-Chloroallyl aldehyde. trans-3-Chloro-2-propene-1-ol + NAD+ <=> trans-3-Chloroallyl aldehyde + NADH + H+ (R05233, EC 1.1.1.1). Catalysed by S-(hydroxymethyl)glutathione dehydrogenase / alcohol dehydrogenase: BM28_A0140; alcohol dehydrogenase, propanol-preferring: BM28_A0213, BM28_A1071.
  trans-3-Chloroallyl aldehyde => trans-3-Chloroacrylic acid. trans-3-Chloroallyl aldehyde + H2O <=> trans-3-Chloroacrylic acid + 2 H+ (R05237, EC 1.2.1.3). Catalysed by aldehyde dehydrogenase (NAD+): BM28_B0642, BM28_B0992, BM28_B1034.
  cis-3-Chloro-2-propene-1-ol => cis-3-Chloroallyl aldehyde. cis-3-Chloro-2-propene-1-ol + NAD+ <=> cis-3-Chloroallyl aldehyde + NADH + H+ (R05234, EC 1.1.1.1). Catalysed by S-(hydroxymethyl)glutathione dehydrogenase / alcohol dehydrogenase: BM28_A0140; alcohol dehydrogenase, propanol-preferring: BM28_A0213, BM28_A1071.
  cis-3-Chloroallyl aldehyde => cis-3-Chloroacrylic acid. cis-3-Chloroallyl aldehyde + H2O <=> cis-3-Chloroacrylic acid + 2 H+ (R05238, EC 1.2.1.3). Catalysed by aldehyde dehydrogenase (NAD+): BM28_B0642, BM28_B0992, BM28_B1034.

The pathway described above: Chloroalkane and chloroalkene degradation - Brucella melitensis M28
KEGG pathway bmz00625
Class: Metabolism > Xenobiotics biodegradation and metabolism
